Peptide metabolism in Escherichia coli STEC 94C
Subsystem of AGORA2 Escherichia coli STEC 94C, a genome-scale metabolic model of Escherichia coli STEC 94C, version 2.01. It holds 18 reactions and 8 genes.

- L-alanyl-L-aspartate + H2O ⇌ L-alanine + L-aspartate in the cytosol. Hydrolysis of L-alanyl-L-aspartate (EC 3.4.11.23), encoded by BC19_RS00935 or BC19_RS24885 or BC19_RS13915 or BC19_RS05480 or BC19_RS01485 or BC19_RS04630 or BC19_RS14595 or (BC19_RS04630 or BC19_RS25125).
- L-alanyl-L-glutamine + H2O ⇌ L-alanine + L-glutamine in the cytosol. Hydrolysis of L-alanyl-L-glutamine (EC 3.4.11.23), encoded by BC19_RS00935 or BC19_RS24885 or BC19_RS13915 or BC19_RS05480 or BC19_RS01485 or BC19_RS04630 or BC19_RS14595 or (BC19_RS04630 or BC19_RS25125).
- L-alanyl-L-glutamate + H2O ⇌ L-alanine + L-glutamate in the cytosol. Hydrolysis of L-alanyl-L-glutamate (EC 3.4.11.23), encoded by BC19_RS00935 or BC19_RS24885 or BC19_RS13915 or BC19_RS05480 or BC19_RS01485 or BC19_RS04630 or BC19_RS14595 or (BC19_RS25125 or BC19_RS04630).
- L-alanylglycine + H2O ⇌ L-alanine + Glycine in the cytosol. Hydrolysis of L-alanylglycine (EC 3.4.11.23), encoded by BC19_RS00935 or BC19_RS24885 or BC19_RS13915 or BC19_RS05480 or BC19_RS01485 or BC19_RS04630 or BC19_RS14595 or (BC19_RS04630 or BC19_RS25125).
- L-alanyl-L-histidine + H2O ⇌ L-alanine + L-histidine in the cytosol. Hydrolysis of L-alanyl-L-histidine (EC 3.4.11.23), encoded by BC19_RS00935 or BC19_RS24885 or BC19_RS13915 or BC19_RS05480 or BC19_RS01485 or BC19_RS04630 or BC19_RS14595 or (BC19_RS04630 or BC19_RS25125).
- L-alanyl-L-leucine + H2O ⇌ L-alanine + L-leucine in the cytosol. Hydrolysis of L-alanyl-L-leucine (EC 3.4.11.23), encoded by BC19_RS00935 or BC19_RS24885 or BC19_RS13915 or BC19_RS05480 or BC19_RS01485 or BC19_RS04630 or BC19_RS14595 or (BC19_RS04630 or BC19_RS25125).
- L-alanyl-L-threonine + H2O ⇌ L-alanine + L-threonine in the cytosol. Hydrolysis of L-alanyl-L-threonine (EC 3.4.11.23), encoded by BC19_RS00935 or BC19_RS24885 or BC19_RS13915 or BC19_RS05480 or BC19_RS01485 or BC19_RS04630 or BC19_RS14595 or (BC19_RS04630 or BC19_RS25125).
- H2O + L-methionyl-L-alanine ⇌ L-alanine + L-methionine in the cytosol. Hydrolysis of L-methionyl-L-alanine (EC 3.4.11.23), encoded by BC19_RS00935 or BC19_RS24885 or BC19_RS13915 or BC19_RS05480 or BC19_RS01485 or BC19_RS04630 or BC19_RS14595 or (BC19_RS25125 or BC19_RS04630).
- Glycyl-L-methionine + H2O ⇌ Glycine + L-methionine in the cytosol. Hydrolysis of Glycyl-L-methionine (EC 3.4.11.23), encoded by BC19_RS00935 or BC19_RS24885 or BC19_RS13915 or BC19_RS05480 or BC19_RS01485 or BC19_RS04630 or BC19_RS14595 or (BC19_RS04630 or BC19_RS25125).
- Glycyl-L-asparagine + H2O ⇌ L-asparagine + Glycine in the cytosol. Hydrolysis of Glycyl-L-asparagine (EC 3.4.11.23), encoded by BC19_RS00935 or BC19_RS24885 or BC19_RS13915 or BC19_RS05480 or BC19_RS01485 or BC19_RS04630 or BC19_RS14595 or (BC19_RS25125 or BC19_RS04630).
- Glycyl-L-aspartate + H2O ⇌ L-aspartate + Glycine in the cytosol. Hydrolysis of Glycyl-L-aspartate (EC 3.4.11.23), encoded by BC19_RS00935 or BC19_RS24885 or BC19_RS13915 or BC19_RS05480 or BC19_RS01485 or BC19_RS04630 or BC19_RS14595 or (BC19_RS04630 or BC19_RS25125).
- Glycyl-L-glutamine + H2O ⇌ L-glutamine + Glycine in the cytosol. Hydrolysis of Glycyl-L-glutamine (EC 3.4.11.23), encoded by BC19_RS00935 or BC19_RS24885 or BC19_RS13915 or BC19_RS05480 or BC19_RS01485 or BC19_RS04630 or BC19_RS14595 or (BC19_RS04630 or BC19_RS25125).
- Glycyl-L-glutamate + H2O ⇌ L-glutamate + Glycine in the cytosol. Hydrolysis of Glycyl-L-glutamate (EC 3.4.11.23), encoded by BC19_RS00935 or BC19_RS24885 or BC19_RS13915 or BC19_RS05480 or BC19_RS01485 or BC19_RS04630 or BC19_RS14595 or (BC19_RS04630 or BC19_RS25125).
- Glycylleucine + H2O ⇌ Glycine + L-leucine in the cytosol. Hydrolysis of Glycylleucine (EC 3.4.11.2), encoded by BC19_RS00935 or BC19_RS24885 or BC19_RS13915 or BC19_RS05480 or BC19_RS01485 or BC19_RS04630 or BC19_RS14595 or (BC19_RS04630 or BC19_RS25125).
- Glycylphenylalanine + H2O ⇌ Glycine + L-phenylalanine in the cytosol. Hydrolysis of Glycylphenylalanine (EC 3.4.11.2), encoded by BC19_RS00935 or BC19_RS24885 or BC19_RS13915 or BC19_RS05480 or BC19_RS01485 or BC19_RS04630 or BC19_RS14595 or (BC19_RS25125 or BC19_RS04630).
- Glycylproline + H2O ⇌ Glycine + L-proline in the cytosol. Hydrolysis of Prolylglycine (EC 3.4.13.18), encoded by BC19_RS00935 or BC19_RS24885 or BC19_RS13915 or BC19_RS05480 or BC19_RS01485 or BC19_RS04630 or BC19_RS14595 or (BC19_RS25125 or BC19_RS04630).
- Glycyl-L-tyrosine + H2O ⇌ Glycine + L-tyrosine in the cytosol. Hydrolysis of Glycyl-L-tyrosine (EC 3.4.11.23), encoded by BC19_RS00935 or BC19_RS24885 or BC19_RS13915 or BC19_RS05480 or BC19_RS01485 or BC19_RS04630 or BC19_RS14595 or (BC19_RS25125 or BC19_RS04630).
- Gly-Cys + H2O → L-cysteine + Glycine in the cytosol. Gly-Cys aminopeptidase, encoded by BC19_RS00935 or BC19_RS24885 or BC19_RS13915 or BC19_RS05480 or BC19_RS01485 or BC19_RS04630 or BC19_RS14595 or (BC19_RS04630 or BC19_RS25125).

Genes: BC19_RS00935, BC19_RS24885, BC19_RS13915, BC19_RS05480, BC19_RS01485, BC19_RS04630, BC19_RS14595, BC19_RS25125